A KEGG organism pathway
Organism: Actinoalloteichus sp. AHMU CJ021 (Prokaryotes > Bacteria > Actinomycetota > Actinoalloteichus)
Genes are placed on KEGG's reference pathway by orthology. The organism may not use every step.
Only part of this genome's gene assignments is listed here.

## Reaction sequence 1 (genes listed for only part of it)
Step 1: Oxaloacetate + Propanoyl-CoA <=> 2-Methylcitrate. 2-Methylcitrate + CoA <=> Propanoyl-CoA + Oxaloacetate + H2O (R00931, EC 2.3.3.5). Catalysed by 2-methylcitrate synthase: C1701_00835.
Step 2: 2-Methylcitrate => 2-Methyl-trans-aconitate. Reaction R11263.
Step 3: 2-Methyl-trans-aconitate <=> (Z)-But-2-ene-1,2,3-tricarboxylate (R11264, EC 5.3.3.-). Catalysed by 2-methylaconitate isomerase: C1701_17340.
Step 4: (Z)-But-2-ene-1,2,3-tricarboxylate <=> (2S,3R)-3-Hydroxybutane-1,2,3-tricarboxylate. (2S,3R)-3-Hydroxybutane-1,2,3-tricarboxylate <=> (Z)-But-2-ene-1,2,3-tricarboxylate + H2O (R04425, EC 4.2.1.99). Catalysed by aconitate hydratase A / 2-methylisocitrate dehydratase: acnA (C1701_22065).
Step 5: (2S,3R)-3-Hydroxybutane-1,2,3-tricarboxylate <=> Succinate. (2S,3R)-3-Hydroxybutane-1,2,3-tricarboxylate <=> Pyruvate + Succinate (R00409, EC 4.1.3.30). Catalysed by isocitrate/methylisocitrate lyase: C1701_01430; methylisocitrate lyase: prpB (C1701_00830).
Step 6: Succinate <=> Fumarate. Quinone + Succinate <=> Hydroquinone + Fumarate (R02164, EC 1.3.5.1). Catalysed by succinate dehydrogenase flavoprotein subunit: sdhA (C1701_03420), C1701_14075; succinate dehydrogenase iron-sulfur subunit: C1701_03415, C1701_14070; succinate dehydrogenase cytochrome b subunit: C1701_03425, sdhC (C1701_14085); succinate dehydrogenase membrane anchor subunit: C1701_14080.
Step 7: Fumarate <=> (S)-Malate. (S)-Malate <=> Fumarate + H2O (R01082, EC 4.2.1.2). Catalysed by fumarate hydratase, class II: aspA (C1701_07775).
Step 8: (S)-Malate <=> Oxaloacetate. (S)-Malate + NAD+ <=> Oxaloacetate + NADH + H+ (R00342, EC 1.1.1.37). Catalysed by malate dehydrogenase: mdh (C1701_13925).

## Reaction sequence 2
Step 1: Acetyl-CoA + Oxaloacetate <=> Citrate. Citrate + CoA <=> Acetyl-CoA + H2O + Oxaloacetate (R00351, EC 2.3.3.1, 2.3.3.5). Catalysed by citrate synthase: C1701_08660, C1701_20990, C1701_20995; 2-methylcitrate synthase: C1701_00835.
Step 2: Citrate => cis-Aconitate. Citrate <=> cis-Aconitate + H2O (R01325, EC 4.2.1.3). Catalysed by aconitate hydratase: acnA.
Step 3: cis-Aconitate => Isocitrate. Isocitrate <=> cis-Aconitate + H2O (R01900, EC 4.2.1.3). Catalysed by aconitate hydratase: acnA.
Step 4: Isocitrate => Glyoxylate. Isocitrate <=> Succinate + Glyoxylate (R00479, EC 4.1.3.1). Catalysed by isocitrate/methylisocitrate lyase: C1701_01430.
Step 5: Acetyl-CoA + Glyoxylate <=> (S)-Malate. (S)-Malate + CoA <=> Acetyl-CoA + H2O + Glyoxylate (R00472, EC 2.3.3.9). Catalysed by malate synthase: C1701_01425.
Step 6: (S)-Malate <=> Oxaloacetate. Reaction R00342 (mdh), as in step 8 of reaction sequence 1.

## Reaction sequence 3 (genes listed for only part of it)
Step 1: Glycerone phosphate <=> D-Glyceraldehyde 3-phosphate. Reaction R01015.
Step 2: D-Glyceraldehyde 3-phosphate <=> 3-Phospho-D-glyceroyl phosphate. D-Glyceraldehyde 3-phosphate + Orthophosphate + NAD+ <=> 3-Phospho-D-glyceroyl phosphate + NADH + H+ (R01061, EC 1.2.1.12). Catalysed by glyceraldehyde 3-phosphate dehydrogenase (phosphorylating): gap (C1701_20550).
Step 3: 3-Phospho-D-glyceroyl phosphate <=> 3-Phospho-D-glycerate. ATP + 3-Phospho-D-glycerate <=> ADP + 3-Phospho-D-glyceroyl phosphate (R01512, EC 2.7.2.3). Catalysed by phosphoglycerate kinase: pgk (C1701_20555), pgk (C1701_23180).
Step 4: 3-Phospho-D-glycerate <=> 2-Phospho-D-glycerate. 2-Phospho-D-glycerate <=> 3-Phospho-D-glycerate (R01518, EC 5.4.2.11). Catalysed by 2,3-bisphosphoglycerate-dependent phosphoglycerate mutase: C1701_12680.
Step 5: 2-Phospho-D-glycerate <=> Phosphoenolpyruvate. Reaction R00658.
Step 6: Phosphoenolpyruvate => Pyruvate. ATP + Pyruvate <=> ADP + Phosphoenolpyruvate (R00200, EC 2.7.1.40). Catalysed by pyruvate kinase: pyk (C1701_03870).

## Reaction sequence 4 (genes listed for only part of it)
Step 1: D-Fructose 6-phosphate + D-Glyceraldehyde 3-phosphate <=> D-Erythrose 4-phosphate + D-Xylulose 5-phosphate (R01067, EC 2.2.1.1). Catalysed by transketolase: C1701_20290.
Step 2: D-Erythrose 4-phosphate + D-Fructose 6-phosphate <=> Sedoheptulose 7-phosphate + D-Glyceraldehyde 3-phosphate. Sedoheptulose 7-phosphate + D-Glyceraldehyde 3-phosphate <=> D-Erythrose 4-phosphate + D-Fructose 6-phosphate (R08575, EC 2.2.1.2). Catalysed by transaldolase: tal (C1701_20605).
Step 3: Sedoheptulose 7-phosphate + D-Glyceraldehyde 3-phosphate <=> D-Ribose 5-phosphate + D-Xylulose 5-phosphate (R01641, EC 2.2.1.1). Catalysed by transketolase: C1701_20290.
Step 4: D-Xylulose 5-phosphate <=> D-Ribulose 5-phosphate. D-Ribulose 5-phosphate <=> D-Xylulose 5-phosphate (R01529, EC 5.1.3.1). Catalysed by ribulose-phosphate 3-epimerase: rpe (C1701_03210).
Step 5: D-Ribulose 5-phosphate <=> D-Ribose 5-phosphate. Reaction R01056.

## Reaction sequence 5
Step 1: Glycine + Lipoylprotein <=> [Protein]-S8-aminomethyldihydrolipoyllysine + CO2 (R03425, EC 1.4.4.2). Catalysed by glycine cleavage system P protein (glycine dehydrogenase): gcvP (C1701_21990).
Step 2: [Protein]-S8-aminomethyldihydrolipoyllysine + Tetrahydrofolate <=> Dihydrolipoylprotein + 5,10-Methylenetetrahydrofolate + Ammonia (R04125, EC 2.1.2.10). Catalysed by glycine cleavage system T protein (aminomethyltransferase): gcvT (C1701_05655).
Step 3: Dihydrolipoylprotein => Lipoylprotein. Dihydrolipoylprotein + NAD+ <=> Lipoylprotein + NADH + H+ (R03815, EC 1.8.1.4). Catalysed by dihydrolipoyl dehydrogenase: lpdA (C1701_05675), lpdA (C1701_20445).
Step 4: From the substrate of step 2: Glycine + Tetrahydrofolate => Ammonia + 5,10-Methylenetetrahydrofolate. Glycine + Tetrahydrofolate + NAD+ <=> 5,10-Methylenetetrahydrofolate + Ammonia + CO2 + NADH + H+ (R01221, EC 1.4.1.27). Catalysed by glycine cleavage system P protein (glycine dehydrogenase): gcvP; dihydrolipoyl dehydrogenase: lpdA; glycine cleavage system T protein (aminomethyltransferase): gcvT; glycine cleavage system H protein: gcvH (C1701_21965).

## Reaction sequence 6
Step 1: 3-Phospho-D-glycerate => 3-Phosphonooxypyruvate. 3-Phospho-D-glycerate + NAD+ <=> 3-Phosphonooxypyruvate + NADH + H+ (R01513, EC 1.1.1.95). Catalysed by D-3-phosphoglycerate dehydrogenase / 2-oxoglutarate reductase: C1701_02010, C1701_06465, C1701_23195.
Step 2: 3-Phosphonooxypyruvate => O-Phospho-L-serine. O-Phospho-L-serine + 2-Oxoglutarate <=> 3-Phosphonooxypyruvate + L-Glutamate (R04173, EC 2.6.1.52). Catalysed by phosphoserine aminotransferase: C1701_08705.
Step 3: O-Phospho-L-serine => L-Serine. O-Phospho-L-serine + H2O <=> L-Serine + Orthophosphate (R00582, EC 3.1.3.3). Catalysed by phosphoserine phosphatase: serB (C1701_06845).

## Reaction sequence 7 (genes listed for only part of it)
Step 1: beta-D-Glucose 6-phosphate => D-Glucono-1,5-lactone 6-phosphate. Reaction R02736.
Step 2: D-Glucono-1,5-lactone 6-phosphate => 6-Phospho-D-gluconate. D-Glucono-1,5-lactone 6-phosphate + H2O <=> 6-Phospho-D-gluconate (R02035, EC 3.1.1.31). Catalysed by 6-phosphogluconolactonase: pgl (C1701_20585).
Step 3: 6-Phospho-D-gluconate => 2-Dehydro-3-deoxy-6-phospho-D-gluconate. Reaction R02036.
Step 4: 2-Dehydro-3-deoxy-6-phospho-D-gluconate <=> D-Glyceraldehyde 3-phosphate + Pyruvate (R05605, EC 4.1.2.14). Catalysed by 2-dehydro-3-deoxyphosphogluconate aldolase / (4S)-4-hydroxy-2-oxoglutarate aldolase: C1701_05125, C1701_21440, C1701_26810.

## Reaction sequence 8 (genes listed for only part of it)
Step 1: beta-D-Glucose 6-phosphate => D-Glucono-1,5-lactone 6-phosphate. Reaction R02736 or R10907.
Step 2: D-Glucono-1,5-lactone 6-phosphate => 6-Phospho-D-gluconate. Reaction R02035 (pgl), as in step 2 of reaction sequence 7.
Step 3: 6-Phospho-D-gluconate => D-Ribulose 5-phosphate. 6-Phospho-D-gluconate + NADP+ <=> D-Ribulose 5-phosphate + CO2 + NADPH + H+ (R01528, EC 1.1.1.44). Catalysed by 6-phosphogluconate dehydrogenase: C1701_03835. Alternatively: 6-Phospho-D-gluconate + NAD+ <=> D-Ribulose 5-phosphate + CO2 + NADH + H+ (R10221, EC 1.1.1.343). Catalysed by 6-phosphogluconate dehydrogenase: C1701_03835.
Step 4: D-Ribulose 5-phosphate <=> D-Xylulose 5-phosphate. Reaction R01529 (rpe), as in step 4 of reaction sequence 4.
Step 5: From the product of step 3: D-Ribulose 5-phosphate <=> D-Ribose 5-phosphate. Reaction R01056.
Step 6: D-Ribose 5-phosphate + D-Xylulose 5-phosphate <=> Sedoheptulose 7-phosphate + D-Glyceraldehyde 3-phosphate. Reaction R01641 (C1701_20290), as in step 3 of reaction sequence 4.
Step 7: Sedoheptulose 7-phosphate + D-Glyceraldehyde 3-phosphate <=> D-Erythrose 4-phosphate + D-Fructose 6-phosphate. Reaction R08575 (tal), as in step 2 of reaction sequence 4.
Step 8: D-Erythrose 4-phosphate + D-Xylulose 5-phosphate <=> D-Fructose 6-phosphate + D-Glyceraldehyde 3-phosphate. Reaction R01067 (C1701_20290), as in step 1 of reaction sequence 4.
Step 9: D-Fructose 6-phosphate <=> alpha-D-Glucose 6-phosphate. Reaction R13199.
Step 10: alpha-D-Glucose 6-phosphate => beta-D-Glucose 6-phosphate. Reaction R02739.

## Reaction sequence 9 (genes listed for only part of it)
Step 1: Acetyl-CoA + Oxaloacetate <=> Citrate. Reaction R00351 (C1701_08660, C1701_20990, C1701_20995, C1701_00835), as in step 1 of reaction sequence 2.
Step 2: Citrate => Isocitrate. Reaction R01325 (acnA), as in step 2 of reaction sequence 2. Then: Reaction R01900 (acnA), as in step 3 of reaction sequence 2. Alternatively: Citrate <=> Isocitrate (R01324, EC 4.2.1.3). Catalysed by aconitate hydratase: acnA.
Step 3: Isocitrate => 2-Oxoglutarate. Reaction R01899 then R00268 or R00267 or R00709.
Step 4: 2-Oxoglutarate + Enzyme N6-(lipoyl)lysine => [Dihydrolipoyllysine-residue succinyltransferase] S-succinyldihydrolipoyllysine. 2-Oxoglutarate + Thiamin diphosphate <=> 3-Carboxy-1-hydroxypropyl-ThPP + CO2 (R00621, EC 1.2.4.2). Catalysed by multifunctional 2-oxoglutarate metabolism enzyme: kgd (C1701_16510). Then: 3-Carboxy-1-hydroxypropyl-ThPP + Enzyme N6-(lipoyl)lysine <=> [Dihydrolipoyllysine-residue succinyltransferase] S-succinyldihydrolipoyllysine + Thiamin diphosphate (R03316, EC 1.2.4.2). Catalysed by multifunctional 2-oxoglutarate metabolism enzyme: kgd. Alternatively: 2-Oxoglutarate + Enzyme N6-(lipoyl)lysine <=> [Dihydrolipoyllysine-residue succinyltransferase] S-succinyldihydrolipoyllysine + CO2 (R01700, EC 1.2.4.2). Catalysed by multifunctional 2-oxoglutarate metabolism enzyme: kgd.
Step 5: [Dihydrolipoyllysine-residue succinyltransferase] S-succinyldihydrolipoyllysine => Succinyl-CoA + Enzyme N6-(dihydrolipoyl)lysine. Succinyl-CoA + Enzyme N6-(dihydrolipoyl)lysine <=> CoA + [Dihydrolipoyllysine-residue succinyltransferase] S-succinyldihydrolipoyllysine (R02570, EC 2.3.1.61). Catalysed by multifunctional 2-oxoglutarate metabolism enzyme: kgd.
Step 6: Enzyme N6-(dihydrolipoyl)lysine => Enzyme N6-(lipoyl)lysine. Enzyme N6-(dihydrolipoyl)lysine + NAD+ <=> Enzyme N6-(lipoyl)lysine + NADH + H+ (R07618, EC 1.8.1.4). Catalysed by dihydrolipoyl dehydrogenase: lpdA.
- Alternative to steps 4-5: 2-Oxoglutarate <=> Succinyl-CoA. 2 Reduced ferredoxin + Succinyl-CoA + CO2 + 2 H+ <=> 2 Oxidized ferredoxin + 2-Oxoglutarate + CoA (R01197, EC 1.2.7.11, 1.2.7.3). Catalysed by 2-oxoglutarate/2-oxoacid ferredoxin oxidoreductase subunit alpha: C1701_13065; 2-oxoglutarate/2-oxoacid ferredoxin oxidoreductase subunit beta: C1701_13060.
Step 7: Succinyl-CoA <=> Succinate. Reaction R00405 or R00432 or R00727 or R10343.
Step 8: Succinate <=> Fumarate. Reaction R02164 (sdhA, C1701_14075, C1701_03415, C1701_14070, C1701_03425, sdhC, C1701_14080), as in step 6 of reaction sequence 1.
Step 9: Fumarate <=> (S)-Malate. Reaction R01082 (aspA), as in step 7 of reaction sequence 1.
Step 10: (S)-Malate <=> Oxaloacetate. Reaction R00342 (mdh), as in step 8 of reaction sequence 1.

## Reaction sequence 10
Step 1: Propanoyl-CoA => (S)-Methylmalonyl-CoA. ATP + Propanoyl-CoA + HCO3- <=> ADP + Orthophosphate + (S)-Methylmalonyl-CoA (R01859, EC 6.4.1.3). Catalysed by acetyl-CoA/propionyl-CoA/long-chain acyl-CoA carboxylase, biotin carboxylase, biotin carboxyl carrier protein: C1701_14455; acetyl-CoA/propionyl-CoA carboxylase carboxyl transferase subunit: C1701_06055; propionyl-CoA/long-chain acyl-CoA carboxylase carboxyl transferase subunit: C1701_14480; acyl-CoA carboxylase epsilon subunit: C1701_14475.
Step 2: (S)-Methylmalonyl-CoA => (R)-Methylmalonyl-CoA. (R)-Methylmalonyl-CoA <=> (S)-Methylmalonyl-CoA (R02765, EC 5.1.99.1). Catalysed by methylmalonyl-CoA/ethylmalonyl-CoA epimerase: mce (C1701_17835).
Step 3: (R)-Methylmalonyl-CoA <=> Succinyl-CoA (R00833, EC 5.4.99.2). Catalysed by methylmalonyl-CoA mutase, N-terminal domain: C1701_14265.

## Further reactions
- Acetyl-CoA => Malonyl-CoA. ATP + Acetyl-CoA + HCO3- <=> ADP + Orthophosphate + Malonyl-CoA (R00742, EC 6.4.1.2). Catalysed by acetyl-CoA carboxylase, biotin carboxylase subunit: C1701_02350; acetyl-CoA carboxylase biotin carboxyl carrier protein: C1701_02355, C1701_14865; acetyl-CoA/propionyl-CoA/long-chain acyl-CoA carboxylase, biotin carboxylase, biotin carboxyl carrier protein: C1701_14455; acetyl-CoA/propionyl-CoA carboxylase carboxyl transferase subunit: C1701_06055.
- Acetoacetyl-CoA <=> Acetyl-CoA. 2 Acetyl-CoA <=> CoA + Acetoacetyl-CoA (R00238, EC 2.3.1.9). Catalysed by acetyl-CoA C-acetyltransferase: C1701_01320, C1701_07900, C1701_16460, C1701_17845.
- Acetyl-CoA <=> Pyruvate. 2 Reduced ferredoxin + Acetyl-CoA + CO2 + 2 H+ <=> 2 Oxidized ferredoxin + Pyruvate + CoA (R01196, EC 1.2.7.11). Catalysed by 2-oxoglutarate/2-oxoacid ferredoxin oxidoreductase subunit alpha: C1701_13065; 2-oxoglutarate/2-oxoacid ferredoxin oxidoreductase subunit beta: C1701_13060.
- (2S)-Ethylmalonyl-CoA <=> (2R)-Ethylmalonyl-CoA (R09979, EC 5.1.99.1). Catalysed by methylmalonyl-CoA/ethylmalonyl-CoA epimerase: mce.
- D-Fructose 1,6-bisphosphate => D-Fructose 6-phosphate. D-Fructose 1,6-bisphosphate + H2O <=> D-Fructose 6-phosphate + Orthophosphate (R00762, EC 3.1.3.11). Catalysed by fructose-1,6-bisphosphatase II: glpX (C1701_07760).
- Pyruvate => Oxaloacetate. ATP + Pyruvate + HCO3- <=> ADP + Orthophosphate + Oxaloacetate (R00344, EC 6.4.1.1). Catalysed by pyruvate carboxylase: C1701_06265.
- alpha-D-Glucose => alpha-D-Glucose 6-phosphate. ATP + alpha-D-Glucose <=> ADP + alpha-D-Glucose 6-phosphate (R01786, EC 2.7.1.2). Catalysed by glucokinase: C1701_05460.
- Hydrogen peroxide => Oxygen. 2 Hydrogen peroxide <=> Oxygen + 2 H2O (R00009, EC 1.11.1.6). Catalysed by catalase: C1701_09850, katE (C1701_20785).
- Glycine => L-Serine. 5,10-Methylenetetrahydrofolate + Glycine + H2O <=> Tetrahydrofolate + L-Serine (R00945, EC 2.1.2.1). Catalysed by glycine hydroxymethyltransferase: glyA (C1701_03345), C1701_17630.
- (S)-Malate <=> Pyruvate. (S)-Malate + NAD+ <=> Pyruvate + CO2 + NADH + H+ (R00214, EC 1.1.1.38). Catalysed by malate dehydrogenase (oxaloacetate-decarboxylating): C1701_08905, C1701_14910, C1701_22750.
- Acetate <=> Acetyl phosphate. ATP + Acetate <=> ADP + Acetyl phosphate (R00315, EC 2.7.2.1). Catalysed by acetate kinase: C1701_17395.
- Acetate => Acetyl-CoA. ATP + Acetate + CoA <=> AMP + Diphosphate + Acetyl-CoA (R00235, EC 6.2.1.1). Catalysed by acetyl-CoA synthetase: C1701_08685, acs (C1701_09670).
- Propanoyl-CoA => Propenoyl-CoA. Propanoyl-CoA + Oxygen <=> Propenoyl-CoA + Hydrogen peroxide (R12356, EC 1.3.3.6). Catalysed by acyl-CoA oxidase: C1701_23475.
- 3-Oxopropanoate => Acetyl-CoA. 3-Oxopropanoate + CoA + NAD+ <=> Acetyl-CoA + CO2 + NADH + H+ (R00705, EC 1.2.1.18, 1.2.1.27). Catalysed by malonate-semialdehyde dehydrogenase (acetylating) / methylmalonate-semialdehyde dehydrogenase: mmsA (C1701_00640).
- 3-Oxopropanoate => Acetyl-CoA. 3-Oxopropanoate + CoA + NADP+ <=> Acetyl-CoA + CO2 + NADPH + H+ (R00706, EC 1.2.1.18). Catalysed by malonate-semialdehyde dehydrogenase (acetylating) / methylmalonate-semialdehyde dehydrogenase: mmsA.
- O-Acetyl-L-serine + Hydrogen sulfide => L-Cysteine. O-Acetyl-L-serine + Hydrogen sulfide <=> L-Cysteine + Acetate (R00897, EC 2.5.1.47). Catalysed by cysteine synthase: C1701_20800.
- D-Ribose 5-phosphate <=> 5-Phospho-alpha-D-ribose 1-diphosphate. ATP + D-Ribose 5-phosphate <=> AMP + 5-Phospho-alpha-D-ribose 1-diphosphate (R01049, EC 2.7.6.1). Catalysed by ribose-phosphate pyrophosphokinase: C1701_08120.
- Pyruvate => Acetyl-CoA. Pyruvate + CoA + NAD+ <=> Acetyl-CoA + CO2 + NADH + H+ (R00209, EC 1.2.1.104). Catalysed by pyruvate dehydrogenase E1 component subunit alpha: pdhA (C1701_21270); pyruvate dehydrogenase E1 component subunit beta: C1701_21265; pyruvate dehydrogenase E1 component: aceE (C1701_05950); dihydrolipoyl dehydrogenase: lpdA; pyruvate dehydrogenase E2 component (dihydrolipoyllysine-residue acetyltransferase): sucB (C1701_05680), C1701_21260.
- Butanoyl-CoA => Crotonoyl-CoA. Butanoyl-CoA + FAD <=> FADH2 + Crotonoyl-CoA (R01175, EC 1.3.3.6). Catalysed by acyl-CoA oxidase: C1701_23475.
- (S)-3-Hydroxybutanoyl-CoA <=> Acetoacetyl-CoA. (S)-3-Hydroxybutanoyl-CoA + NADP+ <=> Acetoacetyl-CoA + NADPH + H+ (R01976, EC 1.1.1.157). Catalysed by 3-hydroxybutyryl-CoA dehydrogenase: C1701_00665, C1701_01140, C1701_26620.
- 2-Oxoglutarate => Succinyl-CoA. 2-Oxoglutarate + CoA + NAD+ <=> Succinyl-CoA + CO2 + NADH + H+ (R08549, EC 1.2.1.105). Catalysed by dihydrolipoyl dehydrogenase: lpdA; multifunctional 2-oxoglutarate metabolism enzyme: kgd.
- Formate => CO2. Formate + NAD+ <=> H+ + CO2 + NADH (R00519, EC 1.17.1.9). Catalysed by formate dehydrogenase major subunit: C1701_19085; formate dehydrogenase iron-sulfur subunit: C1701_19080.
- Formaldehyde => Formate. S-(Hydroxymethyl)glutathione + NAD+ <=> S-Formylglutathione + NADH + H+ (R06983, EC 1.1.1.284). Catalysed by S-(hydroxymethyl)glutathione dehydrogenase / alcohol dehydrogenase: C1701_01310.

This pathway is Carbon metabolism - Actinoalloteichus sp. AHMU CJ021.
KEGG pathway acta01200
Class: Pathway map

Carbon metabolism is the most basic aspect of life. This map presents an overall view of central carbon metabolism, where the number of carbons is shown for each compound denoted by a circle, excluding a cofactor (CoA, CoM, THF, or THMPT) that is replaced by an asterisk. The map contains carbon utilization pathways of glycolysis (map00010), pentose phosphate pathway (map00030), and citrate cycle (map00020), and six known carbon fixation pathways (map00710 and map00720) as well as some pathways of methane metabolism (map00680). The six carbon fixation pathways are: (1) reductive pentose phosphate cycle (Calvin cycle) in plants and cyanobacteria that perform oxygenic photosynthesis, (2) reductive citrate cycle in photosynthetic green sulfur bacteria and some chemolithoautotrophs, (3) 3-hydroxypropionate bi-cycle in photosynthetic green nonsulfur bacteria, two variants of 4-hydroxybutyrate pathways in Crenarchaeota called (4) hydroxypropionate-hydroxybutyrate cycle and (5) dicarboxylate-hydroxybutyrate cycle, and (6) reductive acetyl-CoA pathway in methanogenic bacteria.

## Modules complete in this genome
- Serine biosynthesis, glycerate-3P => serine (M00020)
- Citrate cycle, first carbon oxidation, oxaloacetate => 2-oxoglutarate (M00010)
- Citrate cycle, second carbon oxidation, 2-oxoglutarate => oxaloacetate (M00011)
- Glyoxylate cycle (M00012)
- Glycolysis, core module involving three-carbon compounds (M00002)
- PRPP biosynthesis, ribose-5P => PRPP (M00005)
- Glycolysis (Embden-Meyerhof pathway), glucose => pyruvate (M00001)
- Pentose phosphate pathway, non-oxidative phase, fructose-6P => ribose-5P (M00007)
- Entner-Doudoroff pathway, glucose-6P => glyceraldehyde-3P + pyruvate (M00008)
- Glycine cleavage system (M00621)
- Pyruvate oxidation, pyruvate => acetyl-CoA (M00307)
- Methylcitrate cycle (M00982)
